Model Exported from COBRA Toolbox (LucianaMartins26/DielModels): Alanine and aspartate metabolism
Organism: Arabidopsis thaliana
20 reactions and 34 genes.

1. pyruvate dehydrogenase E1 component alpha subunit, mitochondrial, putative, EC 1.2.4.1, 1.8.1.4, 2.3.1.12
   CoA_m Day + NAD+ Day + Pyruvate_m Day -> Acetyl-CoA Day + CO2_m Day + NADH Day  (unknownCompartment5 Day)
   Genes: PDH-E1 ALPHA [AT1G01090] or IAR4 [AT1G24180] or PDH-E1 BETA [AT1G30120] or EMB3003 [AT1G34430] or mtLPD1 [AT1G48030] or AT1G54220 or E1 ALPHA [AT1G59900] or AT2G34590 or AT3G13930 or LPD1 [AT3G16950] or mtLPD2 [AT3G17240] or LTA3 [AT3G52200] or AT4G16155 or MAB1 [AT5G50850]

2. alanine aminotransferase, putative, EC 2.6.1.2
   2-Oxoglutarate_c Day + L-Alanine_c Day <-> L-Glutamate_c Day + Pyruvate_c Day  (unknownCompartment3 Day)
   Genes: AOAT2 [AT1G70580]

3. aspartate aminotransferase, cytoplasmic isozyme 2 / transaminase A (ASP4), EC 2.6.1.1
   2-Oxoglutarate_c Day + L-Aspartate_c Day <-> L-Glutamate_c Day + Oxaloacetate_c Day  (unknownCompartment3 Day)
   Genes: ASP4 [AT1G62800] or ASP1 [AT2G30970] or ASP5 [AT4G31990] or ASP3 [AT5G11520] or ASP2 [AT5G19550]

4. alanine--glyoxylate aminotransferase, putative / beta-alanine-pyruvate aminotransferase, putative / AGT, putative, EC 2.6.1.44
   Glyoxylate Day + L-Alanine_c Day <-> Glycine_c Day + Pyruvate_c Day  (unknownCompartment3 Day)
   Genes: AGT2 [AT4G39660]

5. alanine aminotransferase, putative, EC 2.6.1.2
   2-Oxoglutarate_p Day + L-Alanine Day <-> L-Glutamate_p Day + Pyruvate_p Day  (unknownCompartment6 Day)
   Genes: AOAT2 [AT1G70580]

6. aspartate aminotransferase, chloroplast (transaminase A/Asp3), EC 2.6.1.1
   2-Oxoglutarate_p Day + L-Aspartate Day <-> L-Glutamate_p Day + Oxaloacetate_p Day  (unknownCompartment6 Day)
   Genes: ASP4 [AT1G62800] or ASP1 [AT2G30970] or ASP5 [AT4G31990] or ASP3 [AT5G11520] or ASP2 [AT5G19550]

7. pyruvate dehydrogenase E1 component alpha subunit, chloroplast, EC 1.8.1.4, 2.3.1.12
   CoA Day + NAD+ Day + Pyruvate_p Day -> Acetyl-CoA Day + CO2_p Day + NADH Day  (unknownCompartment6 Day)
   Genes: EMB3003 [AT1G34430] or mtLPD1 [AT1G48030] or AT1G54220 or AT3G13930 or LPD1 [AT3G16950] or mtLPD2 [AT3G17240] or LTA3 [AT3G52200] or AT4G16155

8. aspartate aminotransferase, mitochondrial / transaminase A (ASP1), EC 2.6.1.1
   2-Oxoglutarate_m Day + L-Aspartate_m Day <-> L-Glutamate_m Day + Oxaloacetate_m Day  (unknownCompartment5 Day)
   Genes: ASP4 [AT1G62800] or ASP1 [AT2G30970] or ASP5 [AT4G31990] or ASP3 [AT5G11520] or ASP2 [AT5G19550]

9. aminoacyl-tRNA synthetase family protein, EC 6.1.1.7
   ATP_c Day + L-Alanine_c Day + tRNA(Ala)_c Day <-> AMP_c Day + L-Alanyl-tRNA_c Day + Pyrophosphate_c Day  (unknownCompartment3 Day)
   Genes: ALATS [AT1G50200]

10. adenylosuccinate lyase, putative / adenylosuccinase, putative, EC 4.3.2.2
   N6-(1,2-Dicarboxyethyl)-AMP Day <-> AMP_c Day + Fumarate Day  (unknownCompartment3 Day)
   Genes: AT1G36280 or AT4G18440

11. arginosuccinate synthase family, EC 6.3.4.5
   ATP_c Day + L-Aspartate_c Day + L-Citrulline_c Day <-> AMP_c Day + N-(L-Arginino)succinate Day + Pyrophosphate_c Day  (unknownCompartment3 Day)
   Genes: AT4G24830

12. argininosuccinate lyase (AtArgH), EC 4.3.2.1
   N-(L-Arginino)succinate Day <-> Fumarate Day + L-Arginine Day  (unknownCompartment3 Day)
   Genes: AT5G10920

13. asparaginase, EC 3.5.1.38
   H2O_c Day + L-Asparagine Day -> L-Aspartate_c Day + NH3_c Day  (unknownCompartment3 Day)

14. glutamate decarboxylase 2 (GAD 2), EC 4.1.1.11
   L-Aspartate_c Day -> CO2_c Day + beta-Alanine Day  (unknownCompartment3 Day)

15. asparagine synthetase 1 [glutamine-hydrolyzing] / glutamine-dependent asparagine synthetase 1 (ASN1), EC 6.3.5.4
   ATP_c Day + H2O_c Day + L-Aspartate_c Day + L-Glutamine_c Day -> AMP_c Day + L-Asparagine Day + L-Glutamate_c Day + Pyrophosphate_c Day  (unknownCompartment3 Day)
   Genes: ASN1 [AT3G47340] or ASN3 [AT5G10240] or ASN2 [AT5G65010]

16. asparaginyl-tRNA synthetase, cytoplasmic, putative / asparagine-tRNA ligase, putative, EC 6.1.1.22
   ATP_c Day + L-Asparagine Day + tRNA(Asn)_c Day -> AMP_c Day + L-Asparaginyl-tRNA(Asn)_c Day + Pyrophosphate_c Day  (unknownCompartment3 Day)
   Genes: SYNC3 [AT1G70980] or NS2 [AT3G07420] or NS1 [AT4G17300] or SYNC1 [AT5G56680]

17. adenylosuccinate synthetase (ADSS), EC 6.3.4.4
   GTP_c Day + IMP Day + L-Aspartate_c Day <-> GDP Day + N6-(1,2-Dicarboxyethyl)-AMP Day + Orthophosphate_c Day  (unknownCompartment3 Day)

18. aspartate carabmoyltransferase, chloroplast / aspartate transcarbamylase / ATCase (PYRB), EC 2.1.3.2
   Carbamoyl phosphate Day + L-Aspartate_c Day -> N-Carbamoyl-L-aspartate Day + Orthophosphate_c Day  (unknownCompartment3 Day)
   Genes: PYRB [AT3G20330]

19. aspartyl-tRNA synthetase, putative / aspartate--tRNA ligase, putative, EC 6.1.1.23
   ATP_c Day + L-Aspartate_c Day + tRNA(Asn)_c Day -> AMP_c Day + L-Aspartyl-tRNA(Asn)_c Day + Pyrophosphate_c Day  (unknownCompartment3 Day)

20. aspartyl-tRNA synthetase, putative / aspartate--tRNA ligase, putative, EC 6.1.1.23
   ATP_c Day + L-Aspartate_c Day + tRNA(Asp) Day -> AMP_c Day + L-Aspartyl-tRNA(Asp) Day + Pyrophosphate_c Day  (unknownCompartment3 Day)